Cysteine Metabolism in Achromobacter xylosoxidans
Subsystem of Achromobacter xylosoxidans GCA_003293615.1 (cristalzucsd/Achromobacter_xylosoxidans), a genome-scale metabolic model of Achromobacter xylosoxidans. It holds 13 reactions and 32 genes.
The model file names no subsystems; reactions are grouped by the subsystem or pathway that their identifiers have in BiGG, VMH, KEGG or MetaCyc, so a group may be only a fragment of its pathway.

1. Serine O-acetyltransferase (SERAT), EC 2.3.1.30
   L-Serine + Acetyl-CoA ⇌ O-Acetyl-L-serine + CoA  (cytoplasm)
   Genes: G_AXA78939__46__1 [AXA78939.1]

2. Cysteine synthase (CYSS), EC 2.5.1.47, 2.5.1.65
   Hydrogen sulfide + O-Acetyl-L-serine → Acetate + H+ + L-Cysteine  (cytoplasm)
   Genes: G_AXA80209__46__1 [AXA80209.1]

3. Cysteine Desulfhydrase (CYSDS), EC 4.4.1.28, 4.4.1.8, 4.4.1.1
   L-Cysteine + H2O → Ammonium + Hydrogen sulfide + Pyruvate  (cytoplasm)
   Genes: G_AXA75110__46__1 [AXA75110.1] or G_AXA77950__46__1 [AXA77950.1] or G_AXA77880__46__1 [AXA77880.1] or G_AXA74947__46__1 [AXA74947.1]

4. Cysteine transaminase (CYSTA), EC 2.6.1.3, 2.6.1.1
   2-Oxoglutarate + L-Cysteine → L-Glutamate + Mercaptopyruvate  (cytoplasm)
   Genes: G_AXA75573__46__1 [AXA75573.1] or G_AXA75970__46__1 [AXA75970.1] or G_AXA76862__46__1 [AXA76862.1] or G_AXA78050__46__1 [AXA78050.1] or G_AXA77955__46__1 [AXA77955.1] or G_AXA77955__46__1 [AXA77955.1] or G_AXA80364__46__1 [AXA80364.1] or G_AXA78468__46__1 [AXA78468.1] or G_AXA78716__46__1 [AXA78716.1] or G_AXA78856__46__1 [AXA78856.1] or G_AXA79032__46__1 [AXA79032.1] or G_AXA79032__46__1 [AXA79032.1] or G_AXA76929__46__1 [AXA76929.1] or G_AXA74958__46__1 [AXA74958.1]

5. 3-mercaptopyruvate sulfurtransferase (MCPST), EC 2.8.1.2
   Hydrogen cyanide + Mercaptopyruvate → Thiocyanate + H+ + Pyruvate  (cytoplasm)
   Genes: G_AXA76424__46__1 [AXA76424.1]

6. Alanyl aminopeptidase (cys-gly) (AMPTASECG), EC 3.4.11.2, 3.4.13.18, 3.4.11.23, 3.4.11.1, 3.4.13.-
   Cys Gly + H2O → L-Cysteine + Glycine  (cytoplasm)
   Genes: G_AXA76226__46__1 [AXA76226.1] or G_AXA76500__46__1 [AXA76500.1] or G_AXA77470__46__1 [AXA77470.1] or G_AXA78208__46__1 [AXA78208.1]

7. D-cysteine desulfhydrase (CYSDDS), EC 4.4.1.15
   D-Cysteine + H2O → Ammonium + Hydrogen sulfide + Pyruvate  (cytoplasm)
   Genes: G_AXA76287__46__1 [AXA76287.1]

8. Sulfate adenyltransferase (SADT2), EC 2.7.7.4
   ATP + H2O + Sulfate + GTP → Phosphate + GDP + Diphosphate + Adenosine 5'-phosphosulfate  (cytoplasm)
   Genes: G_AXA76371__46__1 [AXA76371.1] and G_AXA76372__46__1 [AXA76372.1]

9. Adenylyl-sulfate kinase (ADSK), EC 2.7.1.25
   ATP + Adenosine 5'-phosphosulfate → H+ + ADP + 3'-Phosphoadenylyl sulfate  (cytoplasm)

10. Phosphoadenylyl-sulfate reductase (thioredoxin) (PAPSR), EC 1.8.4.8
   3'-Phosphoadenylyl sulfate + Reduced thioredoxin → 2 H+ + Sulfite + Oxidized thioredoxin + Adenosine 3',5'-bisphosphate  (cytoplasm)
   Genes: (G_AXA76370__46__1 [AXA76370.1] and G_AXA76647__46__1 [AXA76647.1]) or G_AXA77599__46__1 [AXA77599.1]

11. 3',5'-bisphosphate nucleotidase (BPNT), EC 3.1.3.7, 3.1.3.97
   Adenosine 3',5'-bisphosphate + H2O → Phosphate + AMP  (cytoplasm)

12. Sulfite reductase (NADPH2) (SULR), EC 1.8.1.2
   5 H+ + Sulfite + 3 NADPH → Hydrogen sulfide + 3 NADP+ + 3 H2O  (cytoplasm)
   Genes: G_AXA77016__46__1 [AXA77016.1]

13. Phosphoadenylyl-sulfate reductase (glutaredoxin) (PAPSR2), EC 1.8.4.8
   Glutaredoxin (reduced) + 3'-Phosphoadenylyl sulfate → 2 H+ + Sulfite + Adenosine 3',5'-bisphosphate + Glutaredoxin (oxidized)  (cytoplasm)
   Genes: (G_AXA76370__46__1 [AXA76370.1] and G_AXA76958__46__1 [AXA76958.1]) or (G_AXA77005__46__1 [AXA77005.1] and G_AXA76370__46__1 [AXA76370.1])

Genes: G_AXA75110__46__1, G_AXA77950__46__1, G_AXA77880__46__1, G_AXA74947__46__1, G_AXA78939__46__1, G_AXA76370__46__1, G_AXA76647__46__1, G_AXA77599__46__1, G_AXA77016__46__1, G_AXA76226__46__1, G_AXA76500__46__1, G_AXA77470__46__1, G_AXA78208__46__1, G_AXA76287__46__1, G_AXA75573__46__1, G_AXA75970__46__1, G_AXA76862__46__1, G_AXA78050__46__1, G_AXA77955__46__1, G_AXA80364__46__1, G_AXA78468__46__1, G_AXA78716__46__1, G_AXA78856__46__1, G_AXA79032__46__1, G_AXA76929__46__1, G_AXA74958__46__1, G_AXA80209__46__1, G_AXA76424__46__1, G_AXA76958__46__1, G_AXA77005__46__1, G_AXA76371__46__1, G_AXA76372__46__1